E. coli iJR904 (bioasp/meneco-pp): Reactions with no subsystem
Organism: an organism or community that the file does not name
17 reactions.

reaction | equation | compartment | EC | gene rule | PMID
ACCOACr | Acetyl-CoA + ATP C10H12N5O13P3 + Bicarbonate <=> ADP C10H12N5O10P2 + Malonyl CoA C24H33N7O19P3S + H+ + Phosphate | cytosol | - | - | -
ALARi | ala-L => ala-D | cytosol | - | - | -
ALDD19x | H2O + Nicotinamide adenine dinucleotide + Phenylacetaldehyde => 2 H+ + Phenylacetic acid + Nicotinamide adenine dinucleotide - reduced | cytosol | - | - | -
AMANAPE | N-Acetyl-D-mannosamine 6-phosphate => N-Acetyl-D-glucosamine 6-phosphate | cytosol | - | - | -
DBTSr | ATP C10H12N5O13P3 + CO2 + 7,8-Diaminononanoate <=> ADP C10H12N5O10P2 + 3 H+ + Phosphate + Dethiobiotin | cytosol | - | - | -
DHQD | 3-Dehydroquinate <=> H2O + 3-Dehydroshikimate | cytosol | - | - | -
IPDDIi | Isopentenyl diphosphate => Dimethylallyl diphosphate | cytosol | - | - | -
KARA1i | (S)-2-Acetolactate + H+ + Nicotinamide adenine dinucleotide phosphate - reduced => (R)-2,3-Dihydroxy-3-methylbutanoate + Nicotinamide adenine dinucleotide phosphate | cytosol | - | - | -
KARA2i | (S)-2-Aceto-2-hydroxybutanoate + H+ + Nicotinamide adenine dinucleotide phosphate - reduced => Nicotinamide adenine dinucleotide phosphate + (R)-2,3-Dihydroxy-3-methylpentanoate | cytosol | - | - | -
LCAD | H2O + lald-L + Nicotinamide adenine dinucleotide <=> 2 H+ + lac-L + Nicotinamide adenine dinucleotide - reduced | cytosol | - | - | -
NNAT | ATP C10H12N5O13P3 + H+ + Nicotinate D-ribonucleotide => Deamino-NAD+ + Diphosphate | cytosol | - | - | -
PRMICIi | 1-(5-Phosphoribosyl)-5-[(5-phosphoribosylamino)methylideneamino]imidazole-4-carboxamide => 5-[(5-phospho-1-deoxyribulos-1-ylamino)methylideneamino]-1-(5-phosphoribosyl)imidazole-4-carboxamide | cytosol | - | - | -
TMPKr | ATP C10H12N5O13P3 + Thiamin monophosphate <=> ADP C10H12N5O10P2 + Thiamine diphosphate | cytosol | - | - | -
UAG2Ei | UDP-N-acetyl-D-glucosamine => UDP-N-acetyl-D-mannosamine | cytosol | - | - | -
VPAMT | 3-Methyl-2-oxobutanoate + ala-L => Pyruvate + val-L | cytosol | - | - | -
BiomassEcoli | 0.05 5-Methyltetrahydrofolate + 0.0001 Acetyl-CoA + 0.488 ala-L + 0.001 AMP C10H12N5O7P + 0.281 arg-L + 0.229 asn-L + 0.229 asp-L + 45.7318 ATP C10H12N5O13P3 + 0.126 CTP C9H12N3O14P3 + 0.087 cys-L + 0.0247 DTTP C10H13N2O14P3 + 0.25 gln-L + 0.25 glu-L + 0.582 Glycine + 0.154 Glycogen C6H10O5 + 0.203 GTP C10H12N5O14P3 + 45.5608 H2O + 0.09 his-L + 0.276 ile-L + 0.428 leu-L + 0.326 lys-L + 0.146 met-L + 0.0022 Nicotinamide adenine dinucleotide + 0.0001 Nicotinamide adenine dinucleotide - reduced + 0.0001 Nicotinamide adenine dinucleotide phosphate + 0.0004 Nicotinamide adenine dinucleotide phosphate - reduced + 0.0276 Peptidoglycan subunit of Escherichia coli + 0.176 phe-L + 0.21 pro-L + 0.035 Putrescine + 0.205 ser-L + 0.007 Spermidine + 0.241 thr-L + 0.054 trp-L + 0.131 tyr-L + 0.003 UDPglucose + 0.136 UTP C9H11N2O15P3 + 0.402 val-L => 45.5608 ADP C10H12N5O10P2 + 45.5603 H+ + 0.7302 Diphosphate + 45.5628 Phosphate | cytosol | - | - | -
XYLI2i | D-Fructose => glc-D | cytosol | - | - | -